lane122s000600_bin.6.p (franciscozorrilla/soil_auxo): genome-scale metabolic model of an organism or community that the file does not name
File lane122s000600_bin.6.p.xml in the GitHub repository franciscozorrilla/soil_auxo.
Description: This model was built with CarveMe version 1.5.1

The model has 568 reactions, 472 metabolites and 226 genes. Metabolites by compartment: cytosol 394, extracellular space 59, periplasm 19.
The model file names no subsystems; reactions are grouped by the subsystem or pathway that their identifiers have in BiGG, VMH, KEGG or MetaCyc, so a group may be only a fragment of its pathway.

Subsystems (reactions, genes):
- Cofactor and Prosthetic Group Biosynthesis: 60, 37
- Exchange and demand reactions: 59, 0
- Transport: 36, 19
- Purine and Pyrimidine Biosynthesis: 22, 19
- Nucleotide Salvage Pathway: 21, 10
- Alternate Carbon Metabolism: 20, 10
- Membrane Lipid Metabolism: 19, 4
- Transport, extracellular: 19, 6
- Arginine and proline metabolism: 18, 16
- Cell Envelope Biosynthesis: 18, 5
- Tyrosine, Tryptophan, and Phenylalanine Metabolism: 16, 13
- Valine, leucine, and isoleucine metabolism: 15, 6
- Inorganic Ion Transport and Metabolism: 15, 9
- Glycolysis / Gluconeogenesis: 13, 10
- Histidine metabolism: 10, 8
- Methionine Metabolism: 9, 5
- Threonine and Lysine Metabolism: 9, 6
- Transport, Outer Membrane Porin: 8, 0
- Cysteine Metabolism: 8, 6
- Citric Acid Cycle: 8, 8
- Transport, Inner Membrane: 8, 6
- Glycine and Serine Metabolism: 7, 6
- Folate Metabolism: 7, 4
- Alanine and Aspartate Metabolism: 6, 5
- PHAs Metabolism: 6, 0
- Vitamins and Cofactor Biosynthesis: 5, 2
- Amino Acid Metabolism: 5, 1
- Anaplerotic Reactions: 5, 4
- Pentose phosphate pathway: 5, 3
- Pyruvate metabolism: 4, 2
- Butanoate metabolism: 4, 1
- Lysine biosynthesis: 4, 1
- Oxidative Phosphorylation: 4, 4
- Sterol Biosynthesis: 4, 0
- Valine, leucine and isoleucine degradation: 4, 2
- Transport, Outer Membrane: 3, 0
- Aromatic Compound degradation: 3, 0
- Energy Metabolism: 3, 3
- Reactions with no subsystem: 3, 1
- Fructose and mannose metabolism: 3, 3
- Central Metabolism: 3, 3
- Carbohydrates and related molecules: 3, 1
- Coenzymes and prosthetic groups: 3, 1
- Alanine, aspartate and glutamate metabolism: 2, 1
- Murein Recycling: 2, 0
- Selenoamino acid metabolism: 2, 2
- Nucleotide Metabolism: 2, 0
- Purine metabolism: 2, 0
- Phenylalanine, tyrosine and tryptophan biosynthesis: 2, 2
- Sulfur metabolism: 2, 1
- Folate biosynthesis: 2, 1
- Riboflavin metabolism: 2, 1
- Lipids: 2, 1
- Cholesterol metabolism: 2, 2
- Glycine, serine and threonine metabolism: 2, 1
- Glutamate metabolism: 2, 1
- Biomass and maintenance functions: 2, 1
- TCA cycle: 2, 3
- Cofactor and Prosthetic Group Metabolism: 2, 1
- Alternate Carbon, Butanediol Metabolism: 1, 2
- Glycerolipid metabolism: 1, 3
- ATP-driven transport: 1, 1
- arsenate detoxification II: 1, 1
- Transport of unknown mechanism: 1, 0
- Secondary transporters: 1, 0
- Cellulose Metabolism: 1, 0
- Fatty Acid Metabolism: 1, 0
- Iron uptake and metabolism: 1, 0
- Galactose metabolism: 1, 1
- One carbon pool by folate: 1, 0
- Sulfite metabolism: 1, 0
- Citrate cycle (TCA cycle): 1, 1
- Amino acids and related molecules: 1, 1
- Polyprenyl Metabolism: 1, 0
- Fatty acid elongation: 1, 1
- Inositol phosphate metabolism: 1, 1
- Carbohydrate Metabolism: 1, 0
- Pyrimidine metabolism: 1, 1
- Propanoate metabolism: 1, 1
- Purine metabolism (De novo): 1, 0
- Nucleotides and nucleic acids: 1, 1
- Translation: 1, 0
- Nucleotides: 1, 1
- Redox Metabolism: 1, 0
- Glyoxylate and dicarboxylate metabolism: 1, 0
- PEP-dependent transporter: 1, 0
- Aminosugar metabolism: 1, 1
- Amino sugar and nucleotide sugar metabolism: 1, 0
- UREA CYCLE: 1, 4
- Photorespiration/Glyoxylate Degredation: 1, 0

Biomass reaction Biomass reaction: 0.000223 10-Formyltetrahydrofolate + 0.513689 L-Alanine + 0.000223 S-Adenosyl-L-methionine + 0.295792 L-Arginine + 0.241055 L-Asparagine + 0.241055 L-Aspartate + 54.1248 ATP + 0.005205 Calcium + 0.005205 Chloride + 0.000576 Coenzyme A + 0.0001 Co2+ + 0.133508 CTP + 0.000709 Copper + 0.09158 L-Cysteine + 0.026166 DATP + 0.027017 DCTP + 0.027017 DGTP + 0.026166 DTTP + 0.000223 Flavin adenine dinucleotide oxidized + 0.006715 Fe2+ + 0.007808 Iron (Fe3+) + 0.26316 L-Glutamine + 0.26316 L-Glutamate + 0.612638 Glycine + 0.215096 GTP + 48.6015 H2O + 0.094738 L-Histidine + 0.290529 L-Isoleucine + 0.195193 Potassium + 0.450531 L-Leucine + 0.343161 L-Lysine + 0.153686 L-Methionine + 0.008675 Magnesium + 0.000223 5,10-Methylenetetrahydrofolate + 0.000691 Manganese + 0.0001 Menaquinol 8 + 0.001831 Nicotinamide adenine dinucleotide + 0.000447 Nicotinamide adenine dinucleotide phosphate + 0.185265 L-Phenylalanine + 0.221055 L-Proline + 0.000223 Pyridoxal 5'-phosphate + 0.000223 Riboflavin C17H20N4O6 + 0.215792 L-Serine + 0.004338 Sulfate + 0.000223 5,6,7,8-Tetrahydrofolate + 0.000223 Thiamine diphosphate + 0.253687 L-Threonine + 0.056843 L-Tryptophan + 0.137896 L-Tyrosine + 0.1 Undecaprenyl-diphospho-N-acetylmuramoyl-(N-acetylglucosamine)-L-ala-D-glu-meso-2,6-diaminopimeloyl-D-ala-D-ala + 0.144104 UTP + 0.423162 L-Valine + 0.000341 Zinc => 53.95 ADP + 53.95 H+ + 53.9457 Phosphate + 0.773903 Diphosphate